Path2Models BMID000000141341: Reactions with no subsystem (part 1 of 5)
Organism: Bordetella parapertussis (strain 12822 / ATCC BAA-587 / NCTC 13253)
608 reactions and 504 genes.

1. Cystathionine L-homocysteine-lyase (deaminating), EC 4.4.1.8
   H2O + cystathionine <-> homocysteine zwitterion + NH4(+) + pyruvate  (intracellular)
   Genes: BPP0671 or BPP3415 or BPP4355
   KEGG R01285

2. MNXR22684_i, EC 1.13.99.-
   2 H(+) + dioxygen + L-tryptophan zwitterion <-> CO(2) + NH4(+) + H2O + indole-3-acetaldehyde  (intracellular)

3. pyruvate:NAD+ 2-oxidoreductase (CoA-acetylating), EC 1.2.1.-, 1.2.1.51, 1.2.4.1, 1.8.1.4, 2.3.1.12
   CoA + pyruvate + NAD(+) <-> NADH(2-) + CO(2) + acetyl-CoA(4-)  (intracellular)
   Genes: BPP1462 or BPP1463 or BPP1464 or BPP3047 or BPP3215 or BPP3220 or MetaCyc_BPP1462_MONOMER
   KEGG R00209

4. Acetyl-CoA:carbon-dioxide ligase (ADP-forming), EC 6.4.1.2
   acetyl-CoA(4-) + Carboxybiotin-carboxyl-carrier protein <-> malonyl-CoA(5-) + Holo-[carboxylase]  (intracellular)
   Genes: BPP2169 or BPP2175 or BPP2285 or BPP3321 or BPP3916 or BPP3917
   KEGG R04386

5. biotin-carboxyl-carrier-protein:carbon-dioxide ligase (ADP-forming), EC 6.3.4.14
   ATP + bicarbonate + Holo-[carboxylase] <-> Carboxybiotin-carboxyl-carrier protein + ADP + phosphate  (intracellular)
   Genes: BPP2175 or BPP3916 or BPP2169 or BPP2285 or BPP3321 or BPP3917
   KEGG R04385

6. Tetrahydrosarcinapterin + Acetyl-CoA <=> 5-Methyl-H4SPT + CoA + CO, EC 2.3.1.-
   5,6,7,8-tetrahydrosarcinapterin + acetyl-CoA(4-) <-> 5-methyltetrahydrosarcinapterin(4-) + CoA + carbon monoxide(1+)  (intracellular)
   Genes: BPP0278 or BPP0279 or BPP0388 or BPP0389
   KEGG R10219

7. MNXR62028_i, EC 2.3.1.9
   CoA + 2-methylacetoacetyl-CoA(4-) <-> acetyl-CoA(4-) + propanoyl-CoA  (intracellular)
   Genes: MetaCyc_BPP4361_MONOMER

8. MNXR61460_i, EC 1.2.1.27
   H(+) + NADH(2-) + bicarbonate + propanoyl-CoA <-> CoA + H2O + 2-methyl-3-oxopropanoate + NAD(+)  (intracellular)
   Genes: MetaCyc_BPP0783_MONOMER

9. MNXR23471_i
   H2O + 2,4-dihydroxy-5-methyl-6-oxohexa-2,4-dienoate <-> H(+) + pyruvate + 2-methyl-3-oxopropanoate  (intracellular)
   Genes: MetaCyc_BPP3154_MONOMER

10. 2-Acetolactate pyruvate-lyase (carboxylating), EC 2.2.1.6
   pyruvate + 2-Hydroxyethyl-ThPP <-> H(+) + 2-acetyllactate + Thiamine diphosphate  (intracellular)
   Genes: BPP0334 or BPP0829 or BPP1210 or BPP1571 or BPP3371 or BPP3436 or BPP3437 or BPP4381
   KEGG R03050, R04672

11. MNXR63289_i
   H(+) + 2-acetyllactate + an oxidized electron acceptor <-> CO(2) + butane-2,3-dione + AH2  (intracellular)

12. succinate:acceptor oxidoreductase, EC 1.3.99.1
   AH2 + fumarate(2-) <-> succinate(2-) + an oxidized electron acceptor  (intracellular)
   Genes: BPP1131 or BPP3227 or BPP3228 or BPP3229 or BPP3230 or MetaCyc_BPP1131_MONOMER or MetaCyc_BPP3227_MONOMER or MetaCyc_BPP3228_MONOMER
   KEGG R00412

13. MNXR63270_i, EC 1.13.99.-
   H2O + indole-3-glycolate + an oxidized electron acceptor <-> AH2 + indole-3-acetate + dioxygen  (intracellular)

14. MNXR63271_i, EC 1.13.99.-
   H2O + 3-indoleglycolaldehyde + an oxidized electron acceptor <-> AH2 + dioxygen + indole-3-acetaldehyde  (intracellular)

15. MNXR63272_i, EC 1.13.99.-
   H2O + indole-3-glycol + an oxidized electron acceptor <-> tryptophol + AH2 + dioxygen  (intracellular)

16. MNXR63273_i, EC 1.13.99.-
   indole-3-glycolate + an oxidized electron acceptor <-> indole-3-glyoxylate + AH2  (intracellular)

17. MNXR63276_i, EC 1.2.1.-
   H2O + indole-3-glyoxal + an oxidized electron acceptor <-> H(+) + indole-3-glyoxylate + AH2  (intracellular)

18. MNXR63274_i, EC 1.2.1.-
   H2O + 3-indoleglycolaldehyde + an oxidized electron acceptor <-> H(+) + AH2 + indole-3-glycolate  (intracellular)

19. MNXR63275_i
   indole-3-glycol + an oxidized electron acceptor <-> indole-3-ketol + AH2  (intracellular)

20. MNXR22693_i, EC 1.1.1.-
   H(+) + NADH(2-) + indole-3-glyoxal <-> indole-3-ketol + NAD(+)  (intracellular)
   Genes: MetaCyc_BPP4251_MONOMER or MetaCyc_BPP2723_MONOMER

21. 2-Propyn-1-al:NAD+ oxidoreductase, EC 1.2.1.3
   H2O + prop-2-ynal + NAD(+) <-> 2 H(+) + NADH(2-) + propynoate  (intracellular)
   Genes: BPP0670 or BPP1323 or BPP2166 or BPP4173 or BPP4379
   KEGG R02940

22. 2-Oxoglutarate dehydrogenase complex, EC 1.2.1.52, 1.2.4.2, 1.8.1.4, 2.3.1.61
   CoA + 2-oxoglutarate + NAD(+) <-> NADH(2-) + CO(2) + succinyl-CoA(5-)  (intracellular)
   Genes: BPP1464 or BPP3047 or BPP3215 or BPP3216 or BPP3217
   KEGG R08549

23. 2-oxoglutarate:[dihydrolipoyllysine-residue succinyltransferase]-lipoyllysine 2-oxidoreductase (decarboxylating, acceptor-succinylating), EC 1.2.4.2
   2 H(+) + 2-oxoglutarate + Enzyme N6-(lipoyl)lysine <-> CO(2) + [Dihydrolipoyllysine-residue succinyltransferase] S-succinyldihydrolipoyllysine  (intracellular)
   Genes: BPP1464 or BPP3047 or BPP3215 or BPP3216 or BPP3217
   KEGG R01700

24. R09094
   H(+) + formate <-> CO(2) + H2  (intracellular)
   Genes: BPP1103 or BPP1105 or BPP1107 or BPP1186 or BPP1933 or BPP1934 or BPP1936
   KEGG R09094

25. RXN-13158.c, EC 1.1.1.85
   NAD(+) + (2R,3S)-3-isopropylmalate(2-) <-> NADH(2-) + CO(2) + 4-methyl-2-oxopentanoate  (intracellular)
   Genes: BPP1944
   KEGG R10052

26. MNXR61624_i, EC 1.2.1.-
   CoA + 4-methyl-2-oxopentanoate + NAD(+) <-> NADH(2-) + CO(2) + isovaleryl-CoA  (intracellular)
   Genes: MetaCyc_BPP3216_MONOMER

27. MNXR63858_i, EC 1.3.8.4
   an oxidized electron-transfer flavoprotein + isovaleryl-CoA <-> a reduced electron-transfer flavoprotein + 3-methylcrotonyl-CoA  (intracellular)
   Genes: MetaCyc_BPP4359_MONOMER

28. MNXR23384_i, EC 1.3.8.3
   2 an oxidized electron-transfer flavoprotein + (R)-2-benzylsuccinyl-CoA(5-) <-> 2 a reduced electron-transfer flavoprotein + (E)-2-benzylidenesuccinyl-CoA(5-)  (intracellular)
   Genes: MetaCyc_BPP4115_MONOMER

29. MNXR62076_i, EC 1.3.8.-
   an oxidized electron-transfer flavoprotein + propanoyl-CoA <-> a reduced electron-transfer flavoprotein + acryloyl-CoA(4-)  (intracellular)

30. MNXR24757_i, EC 1.5.8.3
   H2O + an oxidized electron-transfer flavoprotein + sarcosine <-> a reduced electron-transfer flavoprotein + glycine + formaldehyde  (intracellular)

31. MNXR61857_i, EC 1.3.8.-
   an oxidized electron-transfer flavoprotein + a 2,3,4-saturated fatty acyl CoA <-> a reduced electron-transfer flavoprotein + a trans-2-enoyl-CoA  (intracellular)
   Genes: MetaCyc_BPP0888_MONOMER or MetaCyc_BPP0916_MONOMER or MetaCyc_BPP0987_MONOMER or MetaCyc_BPP1055_MONOMER or MetaCyc_BPP3115_MONOMER or MetaCyc_BPP1552_MONOMER or MetaCyc_BPP1699_MONOMER or MetaCyc_BPP3806_MONOMER or MetaCyc_BPP3807_MONOMER or MetaCyc_BPP3941_MONOMER or MetaCyc_BPP2017_MONOMER or MetaCyc_BPP4115_MONOMER or MetaCyc_BPP2345_MONOMER or MetaCyc_BPP0557_MONOMER or MetaCyc_BPP0575_MONOMER or MetaCyc_BPP0585_MONOMER or MetaCyc_BPP0613_MONOMER or MetaCyc_BPP2810_MONOMER

32. MNXR20414_i, EC 1.3.8.6
   CO(2) + crotonoyl-CoA(4-) + a reduced electron-transfer flavoprotein <-> an oxidized electron-transfer flavoprotein + glutaryl-CoA(5-)  (intracellular)
   Genes: MetaCyc_BPP1209_MONOMER or MetaCyc_BPP0656_MONOMER

33. MNXR61470_i, EC 1.5.5.1
   a reduced electron-transfer flavoprotein + L-glutamine residue <-> an ubiquinol + an oxidized electron-transfer flavoprotein  (intracellular)
   Genes: MetaCyc_BPP3268_MONOMER

34. MNXR63940_i, EC 1.7.99.4
   nitrite + H2O + L-glutamine residue <-> an ubiquinol + nitrate  (intracellular)
   Genes: MetaCyc_BPP2702_MONOMER

35. MNXR62045_i, EC 1.6.5.3
   5 H(+) + NADH(2-) + L-glutamine residue <-> 4 H(+) + an ubiquinol + NAD(+)  (intracellular)
   Genes: MetaCyc_BPP3391_MONOMER or MetaCyc_BPP3378_MONOMER or MetaCyc_BPP3379_MONOMER or MetaCyc_BPP3380_MONOMER or MetaCyc_BPP3381_MONOMER or MetaCyc_BPP3382_MONOMER or MetaCyc_BPP3383_MONOMER or MetaCyc_BPP3384_MONOMER or MetaCyc_BPP3385_MONOMER or MetaCyc_BPP3386_MONOMER or MetaCyc_BPP3387_MONOMER or MetaCyc_BPP3388_MONOMER or MetaCyc_BPP3389_MONOMER or MetaCyc_BPP3390_MONOMER

36. MNXR63906_i, EC 1.10.3.-
   4 H(+) + 2 H2O + 2 L-glutamine residue <-> 4 H(+) + 2 an ubiquinol + dioxygen  (intracellular)
   Genes: MetaCyc_BPP4024_MONOMER or MetaCyc_BPP4025_MONOMER

37. MNXR63907_i, EC 1.10.3.10
   8 H(+) + 2 H2O + 2 L-glutamine residue <-> 8 H(+) + 2 an ubiquinol + dioxygen  (intracellular)
   Genes: MetaCyc_BPP1068_MONOMER or MetaCyc_BPP1069_MONOMER

38. MNXR63912_i, EC 1.6.5.3, 1.6.5.9
   H(+) + NADH(2-) + L-glutamine residue <-> an ubiquinol + NAD(+)  (intracellular)
   Genes: MetaCyc_BPP3391_MONOMER

39. MNXR64189_i, EC 1.3.5.1
   succinate(2-) + L-glutamine residue <-> an ubiquinol + fumarate(2-)  (intracellular)
   Genes: MetaCyc_BPP3228_MONOMER

40. MNXR61449_i, EC 1.10.2.2
   2 a reduced c-type cytochrome + L-glutamine residue <-> an ubiquinol + 2 ferricytochrome c  (intracellular)
   Genes: MetaCyc_BPP4283_MONOMER

41. MNXR61999_i, EC 1.1.2.3
   (S)-lactate + 2 ferricytochrome c <-> 2 a reduced c-type cytochrome + pyruvate  (intracellular)
   Genes: MetaCyc_BPP2925_MONOMER or MetaCyc_BPP4394_MONOMER

42. MNXR61471_i, EC 1.7.2.2
   7 H(+) + nitrite + 6 a reduced c-type cytochrome <-> NH4(+) + 2 H2O + 6 ferricytochrome c  (intracellular)
   Genes: MetaCyc_BPP3769_MONOMER

43. MNXR61914_i, EC 1.9.3.1
   2 H2O + 4 ferricytochrome c <-> 4 a reduced c-type cytochrome + dioxygen  (intracellular)
   Genes: MetaCyc_BPP1024_MONOMER or MetaCyc_BPP1025_MONOMER or MetaCyc_BPP3576_MONOMER or MetaCyc_BPP1780_MONOMER or MetaCyc_BPP1780A_MONOMER or MetaCyc_BPP1781_MONOMER or MetaCyc_BPP4204_MONOMER or MetaCyc_BPP4239_MONOMER or MetaCyc_BPP1779_MONOMER or MetaCyc_BPP4242_MONOMER

44. MNXR36761_i, EC 1.14.13.-
   H2O + NADP(+) + 6-methoxy-2-octaprenylhydroquinone <-> H(+) + 2-methoxy-6-(all-trans-octaprenyl)phenol + dioxygen + NADPH  (intracellular)
   Genes: MetaCyc_BPP3563_MONOMER

45. MNXR23715_i, EC 1.14.13.-
   H2O + NADP(+) + 2-methoxy-6-all trans-heptaprenyl-2-methoxy-1,4-benzoquinol <-> H(+) + dioxygen + NADPH + 2-methoxy-6-(all-trans-heptaprenyl)phenol  (intracellular)

46. MNXR23714_i, EC 2.1.1.222
   H(+) + S-adenosyl-L-homocysteine + 2-methoxy-6-(all-trans-heptaprenyl)phenol <-> S-adenosyl-L-methionine + 3-(all-trans-heptaprenyl)benzene-1,2-diol  (intracellular)

47. MNXR23713_i, EC 1.14.13.-
   H2O + NADP(+) + 3-(all-trans-heptaprenyl)benzene-1,2-diol <-> H(+) + dioxygen + NADPH + 2-heptaprenylphenol  (intracellular)

48. MNXR23712_i, EC 4.1.1.-
   H(+) + 3-heptaprenyl-4-hydroxybenzoate <-> CO(2) + 2-heptaprenylphenol  (intracellular)

49. 2-Aryl-2-methylmalonate carboxy-lyase, EC 4.1.1.76
   2-aryl-2-methylmalonic acid <-> CO(2) + 2-arylpropionate  (intracellular)
   Genes: MetaCyc_BPP0871_MONOMER
   KEGG R05173

50. MNXR37857_i, EC 4.1.1.-
   H(+) + nonaprenyl-4-hydroxybenzoate <-> CO(2) + 2-nonaprenylphenol  (intracellular)

51. MNXR23727_i, EC 1.14.13.-
   H2O + NADP(+) + 3-(all-trans-nonaprenyl)benzene-1,2-diol <-> H(+) + dioxygen + NADPH + 2-nonaprenylphenol  (intracellular)

52. MNXR21085_i
   H(+) + 2-hydroxy-5-carboxymuconate-6-semialdehyde <-> 3,4-dihydroxybenzoate + dioxygen  (intracellular)

53. MNXR37809_i, EC 1.13.11.11, 1.13.11.52
   2 H(+) + dioxygen + L-tryptophan zwitterion <-> N-formylkynurenine  (intracellular)
   Genes: MetaCyc_BPP1848_MONOMER

54. MNXR37029_i, EC 3.5.1.9
   H2O + N-formylkynurenine <-> 3 H(+) + L-kynurenine zwitterion + formate  (intracellular)
   Genes: MetaCyc_BPP4424_MONOMER

55. GTP 7,8-8,9-dihydrolase, EC 3.5.4.16
   H2O + GTP <-> H(+) + formate + 7,8-dihydroneopterin 3'-triphosphate(4-)  (intracellular)
   Genes: MetaCyc_BPP2465_MONOMER
   KEGG R00424

56. MNXR57577_i, EC 4.1.99.17
   3 H(+) + 5'-deoxyadenosine + formate + L-methionine zwitterion + 4-amino-2-methyl-5-phosphonatomethylpyrimidine(2-) + carbon monoxide <-> S-adenosyl-L-methionine + 5-amino-1-(5-phosphonato-D-ribosyl)imidazol-3-ium  (intracellular)
   Genes: MetaCyc_BPP0301_MONOMER

57. MNXR23725_i, EC 2.1.1.64
   H(+) + S-adenosyl-L-homocysteine + ubiquinol-10 <-> S-adenosyl-L-methionine + 3-demethylubiquinol-10  (intracellular)
   Genes: MetaCyc_BPP3136_MONOMER

58. MNXR63717_i, EC 1.14.-.-
   H2O + 3-demethylubiquinol-10 + an oxidized electron acceptor <-> AH2 + dioxygen + 2-decaprenyl-6-methoxy-3-methylhydroquinone  (intracellular)

59. MNXR57578_i, EC 4.1.99.19
   2 H(+) + 2-iminoacetate + 5'-deoxyadenosine + L-methionine zwitterion + 4-methylphenol + an oxidized electron acceptor <-> S-adenosyl-L-methionine + AH2 + L-tyrosine zwitterion  (intracellular)

60. 1.3.99.20-RXN
   4-hydroxybenzoyl-CoA(4-) + AH2 <-> benzoyl-CoA + an oxidized electron acceptor + H2O  (intracellular)
   Genes: MetaCyc_BPP0278_MONOMER

61. MNXR63675_i
   CoA + benzoylsuccinyl-CoA <-> benzoyl-CoA + succinyl-CoA  (intracellular)
   Genes: MetaCyc_BPP2735_MONOMER

62. MNXR61980_i, EC 2.3.1.46
   CoA + O-succinyl-L-homoserinate(1-) <-> L-homoserine zwitterion + succinyl-CoA  (intracellular)

63. MNXR63594_i, EC 2.8.3.15
   succinate(2-) + (R)-2-benzylsuccinyl-CoA(5-) <-> 2-benzylsuccinate(2-) + succinyl-CoA  (intracellular)

64. MNXR61630_i, EC 2.8.3.5
   3-oxo monocarboxylic acid + succinyl-CoA <-> 3-oxo-fatty acyl-CoA(4-) + succinate(2-)  (intracellular)
   Genes: MetaCyc_BPP0358_MONOMER or MetaCyc_BPP0359_MONOMER

65. MNXR61444_i, EC 1.1.1.211, 1.1.1.35
   H(+) + NADH(2-) + 3-oxo-fatty acyl-CoA(4-) <-> a (3S)-3-hydroxyacyl-CoA + NAD(+)  (intracellular)
   Genes: MetaCyc_BPP2725_MONOMER

66. MNXR20609_i, EC 5.1.2.3
   a (3R)-3-hydroxyacyl-CoA <-> a (3S)-3-hydroxyacyl-CoA  (intracellular)
   Genes: MetaCyc_BPP2725_MONOMER

67. MNXR20333_i, EC 4.2.1.17, 4.2.1.74
   H2O + a trans-2-enoyl-CoA <-> a (3S)-3-hydroxyacyl-CoA  (intracellular)
   Genes: MetaCyc_BPP0909_MONOMER or MetaCyc_BPP0913_MONOMER or MetaCyc_BPP0935_MONOMER or MetaCyc_BPP3072_MONOMER or MetaCyc_BPP2036_MONOMER or MetaCyc_BPP2105_MONOMER or MetaCyc_BPP4119_MONOMER or MetaCyc_BPP4144_MONOMER or MetaCyc_BPP0457_MONOMER or MetaCyc_BPP2629_MONOMER or MetaCyc_BPP0606_MONOMER or MetaCyc_BPP0623_MONOMER or MetaCyc_BPP0657_MONOMER or MetaCyc_BPP0775_MONOMER or MetaCyc_BPP1679_MONOMER or MetaCyc_BPP3810_MONOMER or MetaCyc_BPP2013_MONOMER or MetaCyc_BPP4217_MONOMER or MetaCyc_BPP2343_MONOMER or MetaCyc_BPP2725_MONOMER or MetaCyc_BPP2727_MONOMER

68. L-Histidinol:NAD+ oxidoreductase, EC 1.1.1.23
   3 H(+) + 2 NADH(2-) + L-histidine zwitterion <-> L-histidinol(1+) + H2O + 2 NAD(+)  (intracellular)
   Genes: BPP4267 or MetaCyc_BPP4267_MONOMER
   KEGG R01158

69. MNXR21032_i, EC 1.1.1.1
   H(+) + NADH(2-) + (5-hydroxyindol-3-yl)acetaldehyde <-> NAD(+) + 5-hydroxytryptophol  (intracellular)
   Genes: MetaCyc_BPP4251_MONOMER or MetaCyc_BPP2723_MONOMER

70. RXN-10818
   phenylacetaldehyde + NAD(+) + H2O <-> phenylacetate + NADH(2-) + 2 H(+)  (intracellular)
   Genes: MetaCyc_BPP1323_MONOMER or MetaCyc_BPP1569_MONOMER or MetaCyc_BPP4173_MONOMER

71. MNXR64215_i, EC 1.1.1.-
   H2O + 2 NAD(+) + UDP-N-acetyl-alpha-D-mannosamine <-> 3 H(+) + 2 NADH(2-) + UDP-N-acetyl-beta-D-mannosaminouronate  (intracellular)
   Genes: MetaCyc_BPP0791_MONOMER

72. MNXR56888_i, EC 2.4.1.180
   H(+) + UDP + beta-D-ManNAcA-(1->4)-alpha-D-GlcNAc-1-diphospho-ditrans,octacis-undecaprenol <-> N-acetyl-D-glucosaminyldiphospho-ditrans,octacis-undecaprenol + UDP-N-acetyl-beta-D-mannosaminouronate  (intracellular)

73. UDP-N-acetyl-D-glucosamine:undecaprenyl-phosphate N-acetyl-D-glucosamine phosphotransferase, EC 2.7.8.33
   UDP-N-acetyl-alpha-D-glucosamine(2-) + ditrans,octacis-undecaprenyl phosphate <-> N-acetyl-D-glucosaminyldiphospho-ditrans,octacis-undecaprenol + UMP(2-)  (intracellular)
   KEGG R08856

74. MNXR62269_i, EC 2.7.8.-
   UDP-N-acetylmuramoyl-L-alanyl-D-glutamyl-6-carboxy-L-lysyl-D-alanyl-D-alanine + trans,octacis-decaprenyl phosphate <-> N-acetylmuramoyl-pentapeptide-diphospho-decaprenol + UMP(2-)  (intracellular)
   Genes: MetaCyc_BPP3755_MONOMER

75. MNXR62270_i, EC 2.4.1.227
   H(+) + N-acetylglucosamine--N-acetylmuramyl-(pentapeptide) pyrophosphoryl-decaprenol + UDP <-> N-acetylmuramoyl-pentapeptide-diphospho-decaprenol + UDP-N-acetyl-alpha-D-glucosamine(2-)  (intracellular)

76. MNXR5195_i, EC 5.1.3.7
   UDP-N-acetyl-alpha-D-glucosamine(2-) <-> UDP-N-acetyl-D-galactosamine  (intracellular)
   Genes: MetaCyc_BPP0792_MONOMER

77. MNXR38095_i, EC 2.3.1.129
   UDP-N-acetyl-alpha-D-glucosamine(2-) + an (3R)-3-hydroxymyristoyl-[acp] <-> UDP-3-O-[(3R)-3-hydroxytetradecanoyl]-N-acetyl-alpha-D-glucosamine + holo-[acyl-carrier protein]  (intracellular)
   Genes: MetaCyc_BPP1539_MONOMER

78. acyl-ACP:1-acyl-sn-glycerol-3-phosphate 2-O-acyltransferase, EC 2.3.1.51
   a 1,2-diacylglycerol-3-phosphate + holo-[acyl-carrier protein] <-> 1-acyl-sn-glycerol 3-phosphate + acyl-[acyl-carrier protein]  (intracellular)
   KEGG R09381

79. MNXR37894_i, EC 2.3.1.-
   1-acyl-sn-glycerol 3-phosphate + phosphate <-> acyl monophosphate + sn-glycerol 3-phosphate(2-)  (intracellular)

80. Acyl phosphate phosphohydrolase, EC 3.6.1.7
   H(+) + fatty acid anion + phosphate <-> acyl monophosphate + H2O  (intracellular)
   Genes: MetaCyc_BPP4395_MONOMER
   KEGG R00539

81. MNXR55516_i, EC 1.1.5.3, 1.1.99.5
   Ubiquinone-8 + sn-glycerol 3-phosphate(2-) <-> ubiquinol-8 + glycerone phosphate  (intracellular)
   Genes: MetaCyc_BPP3097_MONOMER

82. Glycerophosphodiester glycerophosphohydrolase, EC 3.1.4.46
   H2O + glycerol 1-phosphodiester <-> H(+) + sn-glycerol 3-phosphate(2-) + a primary alcohol  (intracellular)
   Genes: MetaCyc_BPP3045_MONOMER
   KEGG R00857

83. Acetic-ester acetylhydrolase, EC 3.1.1.6
   H2O + acetyl ester <-> H(+) + acetate + a primary alcohol  (intracellular)
   Genes: MetaCyc_BPP0425_MONOMER
   KEGG R00628

84. phosphate-monoester phosphohydrolase, EC 3.1.3.1, 3.1.3.2
   a primary alcohol + phosphate <-> phosphate monoester (0) + H2O  (intracellular)
   Genes: MetaCyc_BPP2751_MONOMER
   KEGG R00626

85. MNXR62107_i, EC 1.8.1.-
   H2O + NAD(+) + a primary alcohol <-> H(+) + NADH(2-) + alkyl hydroperoxide  (intracellular)
   Genes: MetaCyc_BPP3361_MONOMER

86. MNXR21100_i, EC 1.1.1.1
   H(+) + NADH(2-) + 3-methoxy-4-hydroxyphenylglycolaldehyde <-> 3-methoxy-4-hydroxyphenylglycol + NAD(+)  (intracellular)
   Genes: MetaCyc_BPP4251_MONOMER or MetaCyc_BPP2723_MONOMER

87. MNXR61936_i, EC 1.3.1.76
   2 H(+) + NADH(2-) + sirohydrochlorin <-> H(+) + precorrin-2(7-) + NAD(+)  (intracellular)
   Genes: MetaCyc_BPP1151_MONOMER

88. MNXR6043_i, EC 2.1.1.107
   S-adenosyl-L-homocysteine + precorrin-2(7-) <-> S-adenosyl-L-methionine + precorrin-1(8-)  (intracellular)
   Genes: MetaCyc_BPP1151_MONOMER

89. S-adenosyl-L-methionine:uroporphyrinogen-III C-methyltransferase, EC 2.1.1.107
   H(+) + S-adenosyl-L-homocysteine + precorrin-1(8-) <-> S-adenosyl-L-methionine + uroporphyrinogen III(8-)  (intracellular)
   Genes: MetaCyc_BPP1151_MONOMER
   KEGG R07237

90. MNXR710_i, EC 2.1.1.163
   H(+) + S-adenosyl-L-homocysteine + menaquinol-8 <-> S-adenosyl-L-methionine + 2-demethylmenaquinol-8  (intracellular)
   Genes: MetaCyc_BPP1040_MONOMER

91. MNXR36762_i, EC 2.1.1.201
   H(+) + 5-methoxy-2-methyl-3-octaprenylhydroquinone + S-adenosyl-L-homocysteine <-> S-adenosyl-L-methionine + 6-methoxy-2-octaprenylhydroquinone  (intracellular)
   Genes: MetaCyc_BPP3995_MONOMER

92. MNXR23716_i, EC 2.1.1.201
   H(+) + 6-methoxy-3-methyl-2-all-trans-heptaprenyl-1,4-benzoquinol + S-adenosyl-L-homocysteine <-> S-adenosyl-L-methionine + 2-methoxy-6-all trans-heptaprenyl-2-methoxy-1,4-benzoquinol  (intracellular)

93. MNXR23718_i, EC 2.1.1.64
   H(+) + ubiquinol-7 + S-adenosyl-L-homocysteine <-> S-adenosyl-L-methionine + 3-demethylubiquinol-7  (intracellular)
   Genes: MetaCyc_BPP3136_MONOMER

94. MNXR23717_i, EC 1.14.13.-
   H2O + NADP(+) + 3-demethylubiquinol-7 <-> H(+) + 6-methoxy-3-methyl-2-all-trans-heptaprenyl-1,4-benzoquinol + dioxygen + NADPH  (intracellular)

95. MNXR63866_i
   chromium(6+) + dioxygen + 2 NADPH <-> chromium(3+) + hydrogen peroxide + 2 NADP(+)  (intracellular)
   Genes: MetaCyc_BPP2267_MONOMER

96. MNXR61626_i, EC 1.1.1.157
   H(+) + NADPH + acetoacetyl-CoA <-> (S)-3-hydroxybutanoyl-CoA(4-) + NADP(+)  (intracellular)
   Genes: MetaCyc_BPP1372_MONOMER or MetaCyc_BPP2341_MONOMER or MetaCyc_BPP0416_MONOMER

97. MNXR655_i, EC 1.2.1.5
   H2O + NADP(+) + indole-3-acetaldehyde <-> 2 H(+) + indole-3-acetate + NADPH  (intracellular)

98. MNXR21002_i, EC 3.1.1.1
   H(+) + methanol + indole-3-acetate <-> methyl indole-3-acetate + H2O  (intracellular)
   Genes: MetaCyc_BPP4250_MONOMER

99. MNXR63284_i, EC 1.1.1.36
   H(+) + NADPH + acetoacetyl-CoA <-> (R)-3-hydroxybutanoyl-CoA(4-) + NADP(+)  (intracellular)
   Genes: MetaCyc_BPP3195_MONOMER or MetaCyc_BPP0333_MONOMER

100. BHBDCLOS-RXN
   H(+) + acetoacetyl-CoA + NADH(2-) <-> (R)-3-hydroxybutanoyl-CoA(4-) + NAD(+)  (intracellular)
   Genes: MetaCyc_BPP0416_MONOMER

101. R9-RXN
   (R)-3-hydroxybutanoyl-CoA(4-) <-> crotonoyl-CoA(4-) + H2O  (intracellular)
   Genes: MetaCyc_BPP0909_MONOMER or MetaCyc_BPP0913_MONOMER or MetaCyc_BPP0935_MONOMER or MetaCyc_BPP2036_MONOMER or MetaCyc_BPP2105_MONOMER or MetaCyc_BPP4119_MONOMER or MetaCyc_BPP4144_MONOMER or MetaCyc_BPP2629_MONOMER or MetaCyc_BPP0606_MONOMER or MetaCyc_BPP0623_MONOMER or MetaCyc_BPP0657_MONOMER or MetaCyc_BPP0775_MONOMER or MetaCyc_BPP1679_MONOMER or MetaCyc_BPP3810_MONOMER or MetaCyc_BPP2013_MONOMER or MetaCyc_BPP4217_MONOMER or MetaCyc_BPP2343_MONOMER or MetaCyc_BPP2725_MONOMER or MetaCyc_BPP2727_MONOMER

102. R22-RXN
   butanoyl-CoA + an oxidized electron acceptor <-> crotonoyl-CoA(4-) + AH2  (intracellular)

103. MNXR63433_i, EC 1.3.99.-
   AH2 + neurosporene <-> all-trans-zeta-carotene + an oxidized electron acceptor  (intracellular)

104. MNXR63719_i, EC 1.14.-.-
   H2O + an oxidized electron acceptor + 3-demethylubiquinol-9 <-> 6-methoxy-3-methyl-2-all-trans-nonaprenyl-1,4-benzoquinol + AH2 + dioxygen  (intracellular)
   Genes: MetaCyc_BPP0789_MONOMER

105. MNXR23731_i, EC 2.1.1.201
   H(+) + 6-methoxy-3-methyl-2-all-trans-nonaprenyl-1,4-benzoquinol + S-adenosyl-L-homocysteine <-> S-adenosyl-L-methionine + 2-methoxy-6-all trans-nonaprenyl-2-methoxy-1,4-benzoquinol  (intracellular)

106. MNXR23730_i, EC 1.14.3.-
   H2O + 2-methoxy-6-all trans-nonaprenyl-2-methoxy-1,4-benzoquinol <-> 2 H(+) + dioxygen + 2-methoxy-6-(all-trans-nonaprenyl)phenol  (intracellular)

107. MNXR23729_i, EC 2.1.1.222
   H(+) + S-adenosyl-L-homocysteine + 2-methoxy-6-(all-trans-nonaprenyl)phenol <-> S-adenosyl-L-methionine + 3-(all-trans-nonaprenyl)benzene-1,2-diol  (intracellular)

108. 2.1.1.61-RXN
   a tRNA: + S-adenosyl-L-methionine <-> S-adenosyl-L-homocysteine + tRNA containing 5-methylaminomethyl-2-thiouridylate  (intracellular)
   Genes: MetaCyc_BPP2503_MONOMER

109. S-adenosyl-L-methionine:tRNA 5-methylaminomethyl-2-thiouridine methyltransferase, EC 2.1.1.61
   H(+) + S-adenosyl-L-homocysteine + tRNA containing 5-methylaminomethyl-2-thiouridylate <-> S-adenosyl-L-methionine + a tRNA containing 5-aminomethyl-2-thiouridine  (intracellular)
   Genes: MetaCyc_BPP2503_MONOMER
   KEGG R00601

110. MNXR35271_i, EC 2.1.1.64
   H(+) + S-adenosyl-L-homocysteine + ubiquinol-9 <-> S-adenosyl-L-methionine + 3-demethylubiquinol-9  (intracellular)
   Genes: MetaCyc_BPP3136_MONOMER

111. R02961, EC 2.1.1.72
   H(+) + DNA-6-Methyl-Amino-Purines + S-adenosyl-L-homocysteine <-> DNA-Adenines + S-adenosyl-L-methionine  (intracellular)
   Genes: MetaCyc_BPP1993_MONOMER
   KEGG R02961

112. MNXR49860_i, EC 2.8.1.-
   H(+) + S-adenosyl-L-homocysteine + 5'-deoxyadenosine + L-methionine zwitterion + an unsulfurated sulfur acceptor + 2-methylthio-N-6-isopentyl adenosine-37 tRNA <-> 2 S-adenosyl-L-methionine + N-6-isopentyl adenosine-37 tRNA + S-sulfanyl-[acceptor]  (intracellular)
   Genes: MetaCyc_BPP3229_MONOMER

113. MNXR49040_i, EC 2.8.1.6
   H(+) + biotin + 2 5'-deoxyadenosine + 2 L-methionine zwitterion + an unsulfurated sulfur acceptor <-> dethiobiotin(1-) + 2 S-adenosyl-L-methionine + S-sulfanyl-[acceptor]  (intracellular)
   Genes: MetaCyc_BPP1121_MONOMER

114. 2.1.1.73-RXN
   DNA-Cytosines + S-adenosyl-L-methionine <-> a DNA 5-methylcytosine: + S-adenosyl-L-homocysteine  (intracellular)
   Genes: MetaCyc_BPP0304_MONOMER

115. MNXR19361_i, EC 2.1.1.77
   H(+) + S-adenosyl-L-homocysteine + a protein L-β-isoaspartate α-methyl ester <-> S-adenosyl-L-methionine + a [protein]-L-β-isoaspartate  (intracellular)
   Genes: MetaCyc_BPP3056_MONOMER or MetaCyc_BPP3988_MONOMER

116. S-Adenosyl-L-methionine:unsaturated-phospholipid methyltransferase (cyclizing), EC 2.1.1.79
   H(+) + S-adenosyl-L-homocysteine + a phospholipid cyclopropane fatty acid <-> a phospholipid olefinic fatty acid + S-adenosyl-L-methionine  (intracellular)
   Genes: MetaCyc_BPP1739_MONOMER
   KEGG R03411